Respiratory chain in an organism or community that the file does not name
Subsystem of SRR9220134.asm1 (Gibbons-Lab/2021_microbiome_course_data), a genome-scale metabolic model of an organism or community that the file does not name. It holds 3 reactions and 11 genes.
The model file names no subsystems; reactions are grouped by the subsystem or pathway that their identifiers have in BiGG, VMH, KEGG or MetaCyc, so a group may be only a fragment of its pathway.

1. HYDA1
   Hydrogen [extracellular space] + 2 H+ [cytosol] + Menaquinone 6 [cytosol] => 2 H+ [extracellular space] + Menaquinol 6 [cytosol]
   Genes: k141_215_152 and k141_215_154 and k141_215_155

2. NADPHQR
   H+ + Menaquinone 6 + Nicotinamide adenine dinucleotide phosphate - reduced => Menaquinol 6 + Nicotinamide adenine dinucleotide phosphate  (cytosol)
   Genes: k141_62_54

3. NDH 1 (NDH_1)
   3 H+ [cytosol] + Menaquinone 6 [cytosol] + Nicotinamide adenine dinucleotide phosphate - reduced [cytosol] => 2 H+ [extracellular space] + Menaquinol 6 [cytosol] + Nicotinamide adenine dinucleotide phosphate [cytosol]
   Genes: k141_110_100 and k141_110_88 and k141_110_89 and k141_110_90 and k141_110_94 and k141_110_98 and k141_110_99

Genes: k141_215_152, k141_215_154, k141_215_155, k141_62_54, k141_110_100, k141_110_88, k141_110_89, k141_110_90, k141_110_94, k141_110_98, k141_110_99